A KEGG organism pathway
Organism: Nocardiopsis flavescens (Prokaryotes > Bacteria > Actinomycetota > Nocardiopsis)
Genes are placed on KEGG's reference pathway by orthology. The organism may not use every step.
Only part of this genome's gene assignments is listed here.

Reaction sequence 1 (genes listed for only part of it):
1. beta-D-Glucose 6-phosphate <=> D-Glucono-1,5-lactone 6-phosphate. Reaction R02736 or R10907.
2. D-Glucono-1,5-lactone 6-phosphate <=> 6-Phospho-D-gluconate. Reaction R02035.
3. 6-Phospho-D-gluconate <=> D-Ribulose 5-phosphate. 6-Phospho-D-gluconate + NADP+ <=> D-Ribulose 5-phosphate + CO2 + NADPH + H+ (R01528, EC 1.1.1.44). Catalysed by 6-phosphogluconate dehydrogenase: gnd (HUT17_00015). Alternatively: 6-Phospho-D-gluconate + NAD+ <=> D-Ribulose 5-phosphate + CO2 + NADH + H+ (R10221, EC 1.1.1.343). Catalysed by 6-phosphogluconate dehydrogenase: gnd.

Further reactions:
  (R)-Methylmalonyl-CoA <=> Succinyl-CoA (R00833, EC 5.4.99.2). Catalysed by methylmalonyl-CoA mutase: HUT17_02445, scpA (HUT17_02450).
  Acetoacetyl-CoA <=> Acetyl-CoA. 2 Acetyl-CoA <=> CoA + Acetoacetyl-CoA (R00238, EC 2.3.1.9). Catalysed by acetyl-CoA C-acetyltransferase: HUT17_03925.
  2-Oxepin-2(3H)-ylideneacetyl-CoA <=> 3-Oxo-5,6-dehydrosuberyl-CoA semialdehyde. 2-Oxepin-2(3H)-ylideneacetyl-CoA + H2O <=> 3-Oxo-5,6-dehydrosuberyl-CoA semialdehyde (R09836, EC 3.3.2.12). Catalysed by oxepin-CoA hydrolase / 3-oxo-5,6-dehydrosuberyl-CoA semialdehyde dehydrogenase: paaZ (HUT17_00260).
  3-Oxo-5,6-dehydrosuberyl-CoA semialdehyde <=> 3-Oxo-5,6-dehydrosuberyl-CoA. 3-Oxo-5,6-dehydrosuberyl-CoA semialdehyde + NADP+ + H2O <=> 3-Oxo-5,6-dehydrosuberyl-CoA + NADPH + H+ (R09820, EC 1.2.1.91). Catalysed by oxepin-CoA hydrolase / 3-oxo-5,6-dehydrosuberyl-CoA semialdehyde dehydrogenase: paaZ.
  Acetate <=> Acetyl-CoA. ATP + Acetate + CoA <=> AMP + Diphosphate + Acetyl-CoA (R00235, EC 6.2.1.1). Catalysed by acetyl-CoA synthetase: acs (HUT17_00950).
  2-Dehydro-3-deoxy-D-gluconate <=> 2-Dehydro-3-deoxy-6-phospho-D-gluconate. ATP + 2-Dehydro-3-deoxy-D-gluconate <=> ADP + 2-Dehydro-3-deoxy-6-phospho-D-gluconate (R01541, EC 2.7.1.45). Catalysed by 2-dehydro-3-deoxygluconokinase: HUT17_02150.
  2-Oxo-2,3-dihydrofuran-5-acetate <=> 3-Oxoadipate. 2-Oxo-2,3-dihydrofuran-5-acetate + H2O <=> 3-Oxoadipate (R02991, EC 3.1.1.24). Catalysed by 3-oxoadipate enol-lactonase: HUT17_01460, HUT17_01780.
  Pyruvate <=> Acetyl-CoA. Pyruvate + CoA + NAD+ <=> Acetyl-CoA + CO2 + NADH + H+ (R00209, EC 1.2.1.104). Catalysed by dihydrolipoyl dehydrogenase: lpdA (HUT17_01285).
  Oxaloacetate <=> Phosphoenolpyruvate. GTP + Oxaloacetate <=> GDP + Phosphoenolpyruvate + CO2 (R00431, EC 4.1.1.32). Catalysed by phosphoenolpyruvate carboxykinase (GTP): HUT17_04030.
  Oxaloacetate <=> Phosphoenolpyruvate. ITP + Oxaloacetate <=> IDP + Phosphoenolpyruvate + CO2 (R00726, EC 4.1.1.32). Catalysed by phosphoenolpyruvate carboxykinase (GTP): HUT17_04030.
  Adipate semialdehyde <=> Adipate. Adipate semialdehyde + NADP+ + H2O <=> Adipate + NADPH + H+ (R05099, EC 1.2.1.4). Catalysed by NADP-dependent aldehyde dehydrogenase: HUT17_01055.
  2-Oxoglutarate <=> Succinyl-CoA. 2-Oxoglutarate + CoA + NAD+ <=> Succinyl-CoA + CO2 + NADH + H+ (R08549, EC 1.2.1.105). Catalysed by dihydrolipoyl dehydrogenase: lpdA.
  L-Glutamyl-tRNA(Glu) <=> (S)-4-Amino-5-oxopentanoate. L-Glutamyl-tRNA(Glu) + NADPH + H+ <=> (S)-4-Amino-5-oxopentanoate + tRNA(Glu) + NADP+ (R04109, EC 1.2.1.70). Catalysed by glutamyl-tRNA reductase: HUT17_02815.
  (S)-4-Amino-5-oxopentanoate <=> 5-Aminolevulinate. 5-Aminolevulinate <=> (S)-4-Amino-5-oxopentanoate (R02272, EC 5.4.3.8). Catalysed by glutamate-1-semialdehyde 2,1-aminomutase: hemL (HUT17_02945).
  5-Aminolevulinate <=> Porphobilinogen. 2 5-Aminolevulinate <=> Porphobilinogen + 2 H2O (R00036, EC 4.2.1.24). Catalysed by porphobilinogen synthase: hemB (HUT17_02830).
  Porphobilinogen <=> Hydroxymethylbilane. 4 Porphobilinogen + H2O <=> Hydroxymethylbilane + 4 Ammonia (R00084, EC 2.5.1.61). Catalysed by hydroxymethylbilane synthase: hemC (HUT17_02820).
  Hydroxymethylbilane <=> Uroporphyrinogen III. Hydroxymethylbilane <=> Uroporphyrinogen III + H2O (R03165, EC 4.2.1.75). Catalysed by uroporphyrinogen III methyltransferase / synthase: HUT17_02825.
  Uroporphyrinogen III <=> Precorrin 2. 2 S-Adenosyl-L-methionine + Uroporphyrinogen III <=> 2 S-Adenosyl-L-homocysteine + Precorrin 2 (R03194, EC 2.1.1.107). Catalysed by uroporphyrinogen III methyltransferase / synthase: HUT17_02825.
  2-Phospho-D-glycerate <=> 3-Phospho-D-glycerate (R01518, EC 5.4.2.11). Catalysed by 2,3-bisphosphoglycerate-dependent phosphoglycerate mutase: HUT17_03055.
  Acrylic acid <=> Acrylamide. Acrylic acid + Ammonia <=> Acrylamide + H2O (R05551, EC 3.5.1.4). Catalysed by amidase: HUT17_00695.
  Thiosulfate <=> Sulfite. Thiosulfate + Cyanide ion <=> Sulfite + Thiocyanate (R01931, EC 2.8.1.1). Catalysed by thiosulfate/3-mercaptopyruvate sulfurtransferase: HUT17_02990.
  D-Glucose 1-phosphate <=> UDP-glucose. UTP + D-Glucose 1-phosphate <=> Diphosphate + UDP-glucose (R00289, EC 2.7.7.9). Catalysed by UTP--glucose-1-phosphate uridylyltransferase: galU (HUT17_04240).
  O-Phospho-L-serine <=> L-Serine. O-Phospho-L-serine + H2O <=> L-Serine + Orthophosphate (R00582, EC 3.1.3.3). Catalysed by phosphoserine phosphatase: serB (HUT17_01000).
  Pyridoxamine <=> Pyridoxal. Pyridoxamine + H2O + Oxygen <=> Pyridoxal + Ammonia + Hydrogen peroxide (R01710, EC 1.4.3.5). Catalysed by pyridoxamine 5'-phosphate oxidase: pdxH (HUT17_03860).
  Pyridoxine <=> Pyridoxal. Pyridoxine + Oxygen <=> Pyridoxal + Hydrogen peroxide (R01711, EC 1.4.3.5). Catalysed by pyridoxamine 5'-phosphate oxidase: pdxH.
  O-Phospho-L-homoserine <=> L-Threonine. O-Phospho-L-homoserine + H2O <=> L-Threonine + Orthophosphate (R01466, EC 4.2.3.1). Catalysed by threonine synthase: HUT17_03645.
  L-Fuculose 1-phosphate <=> (S)-Lactaldehyde + Glycerone phosphate. L-Fuculose 1-phosphate <=> Glycerone phosphate + (S)-Lactaldehyde (R02262, EC 4.1.2.17). Catalysed by L-fuculose-phosphate aldolase: HUT17_01500.
  O-Phospho-L-serine <=> 3-Phosphonooxypyruvate. O-Phospho-L-serine + 2-Oxoglutarate <=> 3-Phosphonooxypyruvate + L-Glutamate (R04173, EC 2.6.1.52). Catalysed by phosphoserine aminotransferase: HUT17_03850.
  4-Hydroxyphenacyl alcohol <=> 4-Hydroxybenzoate. 4-Hydroxyphenacyl alcohol + Oxygen <=> 4-Hydroxybenzoate + Formate (R01305, EC 1.13.11.41). Catalysed by 2,4'-dihydroxyacetophenone dioxygenase: HUT17_03500.
  2-Phenylacetamide <=> Phenylacetic acid. 2-Phenylacetamide + H2O <=> Phenylacetic acid + Ammonia (R02540, EC 3.5.1.4). Catalysed by amidase: HUT17_00695.
  Benzamide <=> Benzoate. Benzamide + H2O <=> Benzoate + Ammonia (R05590, EC 3.5.1.4). Catalysed by amidase: HUT17_00695.

The pathway described above: Microbial metabolism in diverse environments - Nocardiopsis flavescens
KEGG pathway nfe01120
Class: Pathway map
